Biosynthesis of secondary metabolites - Bipolaris oryzae (part 2 of 3)
KEGG pathway bor01110
Organism: Bipolaris oryzae (Eukaryotes > Fungi > Ascomycetes > Dothideomycetes)
Projected from a reference pathway through KEGG orthologs, so not all of it need apply to this organism.

Further reactions:
4alpha-Methylfecosterol <=> 24-Methylenelophenol (R07484, EC 5.3.3.5). Catalysed by cholestenol Delta-isomerase: COCMIDRAFT_109256.
Delta7-Avenasterol <=> 5-Dehydroavenasterol. Delta7-Avenasterol + 2 Ferrocytochrome b5 + Oxygen + 2 H+ <=> 5-Dehydroavenasterol + 2 Ferricytochrome b5 + 2 H2O (R07486, EC 1.14.19.20). Catalysed by Delta7-sterol 5-desaturase: COCMIDRAFT_2100, COCMIDRAFT_93800.
Isofucosterol <=> beta-Sitosterol. Isofucosterol + NADPH + H+ <=> beta-Sitosterol + NADP+ (R07488, EC 1.3.1.-). Catalysed by Delta24-sterol reductase: COCMIDRAFT_24089, COCMIDRAFT_80134.
24-Methylenecholesterol <=> Campesterol. 24-Methylenecholesterol + NADPH + H+ <=> Campesterol + NADP+ (R07493, EC 1.3.1.-). Catalysed by Delta24-sterol reductase: COCMIDRAFT_24089, COCMIDRAFT_80134.
1'-Hydroxyversicolorone <=> Versiconal hemiacetal acetate. 1'-Hydroxyversicolorone + NADPH + H+ + Oxygen <=> Versiconal hemiacetal acetate + NADP+ + H2O (R10477). Catalysed by hydroxyversicolorone monooxygenase: COCMIDRAFT_92571.
Versiconal hemiacetal acetate <=> Versiconal. Versiconal hemiacetal acetate + H2O <=> Versiconal + Acetate (R10401, EC 3.1.1.94). Catalysed by versiconal hemiacetal acetate esterase: COCMIDRAFT_32193.
OPC8-CoA <=> trans-2-Enoyl-OPC8-CoA. OPC8-CoA + FAD <=> trans-2-Enoyl-OPC8-CoA + FADH2 (R07888, EC 1.3.3.6). Catalysed by acyl-CoA oxidase: COCMIDRAFT_32645, COCMIDRAFT_35486, COCMIDRAFT_94049.
3-Oxo-OPC8-CoA <=> OPC6-CoA. OPC6-CoA + Acetyl-CoA <=> CoA + 3-Oxo-OPC8-CoA (R07891, EC 2.3.1.16). Catalysed by acetyl-CoA acyltransferase 1: COCMIDRAFT_102674, COCMIDRAFT_103680, COCMIDRAFT_27414, COCMIDRAFT_94440.
OPC6-CoA <=> trans-2-Enoyl-OPC6-CoA. OPC6-CoA + FAD <=> trans-2-Enoyl-OPC6-CoA + FADH2 (R07892, EC 1.3.3.6). Catalysed by acyl-CoA oxidase: COCMIDRAFT_32645, COCMIDRAFT_35486, COCMIDRAFT_94049.
3-Oxo-OPC6-CoA <=> OPC4-CoA. OPC4-CoA + Acetyl-CoA <=> CoA + 3-Oxo-OPC6-CoA (R07895, EC 2.3.1.16). Catalysed by acetyl-CoA acyltransferase 1: COCMIDRAFT_102674, COCMIDRAFT_103680, COCMIDRAFT_27414, COCMIDRAFT_94440.
OPC4-CoA <=> trans-2-Enoyl-OPC4-CoA. OPC4-CoA + FAD <=> trans-2-Enoyl-OPC4-CoA + FADH2 (R07896, EC 1.3.3.6). Catalysed by acyl-CoA oxidase: COCMIDRAFT_32645, COCMIDRAFT_35486, COCMIDRAFT_94049.
3-Oxo-OPC4-CoA <=> (+)-7-Isojasmonic acid CoA. (+)-7-Isojasmonic acid CoA + Acetyl-CoA <=> CoA + 3-Oxo-OPC4-CoA (R07899, EC 2.3.1.16). Catalysed by acetyl-CoA acyltransferase 1: COCMIDRAFT_102674, COCMIDRAFT_103680, COCMIDRAFT_27414, COCMIDRAFT_94440.
4-Coumarate <=> p-Coumaroyl-CoA. ATP + 4-Coumarate + CoA <=> AMP + Diphosphate + p-Coumaroyl-CoA (R01616, EC 6.2.1.12). Catalysed by 4-coumarate--CoA ligase: COCMIDRAFT_103021, COCMIDRAFT_31680, COCMIDRAFT_40610, COCMIDRAFT_79622, COCMIDRAFT_81338.
Geranylgeranyl diphosphate <=> ent-Copalyl diphosphate (R02068, EC 5.5.1.13). Catalysed by ent-copalyl diphosphate/ent-kaurene synthase: COCMIDRAFT_30863.
ent-Copalyl diphosphate <=> ent-Kaurene. ent-Copalyl diphosphate <=> ent-Kaurene + Diphosphate (R05092, EC 4.2.3.19). Catalysed by ent-copalyl diphosphate/ent-kaurene synthase: COCMIDRAFT_30863.
ent-Kaurene <=> Kaur-16-en-18-ol. ent-Kaurene + [Reduced NADPH---hemoprotein reductase] + Oxygen <=> Kaur-16-en-18-ol + [Oxidized NADPH---hemoprotein reductase] + H2O (R06291, EC 1.14.14.86). Catalysed by ent-kaurene oxidase: COCMIDRAFT_109515, COCMIDRAFT_6219.
Kaur-16-en-18-ol <=> Kaur-16-en-18-al. Kaur-16-en-18-ol + [Reduced NADPH---hemoprotein reductase] + Oxygen <=> Kaur-16-en-18-al + [Oxidized NADPH---hemoprotein reductase] + 2 H2O (R06292, EC 1.14.14.86). Catalysed by ent-kaurene oxidase: COCMIDRAFT_109515, COCMIDRAFT_6219.
Kaur-16-en-18-al <=> Kaur-16-en-18-oic acid. Kaur-16-en-18-al + [Reduced NADPH---hemoprotein reductase] + Oxygen <=> Kaur-16-en-18-oic acid + [Oxidized NADPH---hemoprotein reductase] + H2O (R06293, EC 1.14.14.86). Catalysed by ent-kaurene oxidase: COCMIDRAFT_109515, COCMIDRAFT_6219.
2,3-Dimethyl-5-phytylquinol <=> gamma-Tocopherol (R07502, EC 5.5.1.24). Catalysed by tocopherol cyclase: COCMIDRAFT_92776.
2-Methyl-6-phytylquinol <=> delta-Tocopherol (R07503, EC 5.5.1.24). Catalysed by tocopherol cyclase: COCMIDRAFT_92776.
6-Geranylgeranyl-2,3-dimethylbenzene-1,4-diol <=> gamma-Tocotrienol. gamma-Tocotrienol <=> 6-Geranylgeranyl-2,3-dimethylbenzene-1,4-diol (R10624, EC 5.5.1.24). Catalysed by tocopherol cyclase: COCMIDRAFT_92776.
6-Geranylgeranyl-2-methylbenzene-1,4-diol <=> delta-Tocotrienol. delta-Tocotrienol <=> 6-Geranylgeranyl-2-methylbenzene-1,4-diol (R10623, EC 5.5.1.24). Catalysed by tocopherol cyclase: COCMIDRAFT_92776.
trans-Anhydromevalonate 5-phosphate <=> Isopentenyl phosphate. trans-Anhydromevalonate 5-phosphate <=> Isopentenyl phosphate + CO2 (R12895, EC 4.1.1.126). Catalysed by flavin prenyltransferase: COCMIDRAFT_8125.
D-Ribulose 5-phosphate <=> L-3,4-Dihydroxybutan-2-one 4-phosphate. D-Ribulose 5-phosphate <=> L-3,4-Dihydroxybutan-2-one 4-phosphate + Formate (R07281, EC 4.1.99.12). Catalysed by 3,4-dihydroxy 2-butanone 4-phosphate synthase: COCMIDRAFT_6209.
5-Amino-6-(1-D-ribitylamino)uracil + L-3,4-Dihydroxybutan-2-one 4-phosphate <=> 6,7-Dimethyl-8-(D-ribityl)lumazine. 5-Amino-6-(1-D-ribitylamino)uracil + L-3,4-Dihydroxybutan-2-one 4-phosphate <=> 6,7-Dimethyl-8-(D-ribityl)lumazine + 2 H2O + Orthophosphate (R04457, EC 2.5.1.78). Catalysed by 6,7-dimethyl-8-ribityllumazine synthase: COCMIDRAFT_106870.
6,7-Dimethyl-8-(D-ribityl)lumazine <=> Riboflavin. 2 6,7-Dimethyl-8-(D-ribityl)lumazine <=> Riboflavin + 5-Amino-6-(1-D-ribitylamino)uracil (R00066, EC 2.5.1.9). Catalysed by riboflavin synthase: COCMIDRAFT_82218.
Riboflavin <=> FMN. ATP + Riboflavin <=> ADP + FMN (R00549, EC 2.7.1.26). Catalysed by riboflavin kinase: COCMIDRAFT_87195.
FMN <=> FAD. ATP + FMN <=> Diphosphate + FAD (R00161, EC 2.7.7.2). Catalysed by FAD synthetase: COCMIDRAFT_80922.
4-Hydroxybenzoate + all-trans-Polyprenyl diphosphate <=> 4-Hydroxy-3-polyprenylbenzoate. all-trans-Polyprenyl diphosphate + 4-Hydroxybenzoate <=> 4-Hydroxy-3-polyprenylbenzoate + Diphosphate (R05000, EC 2.5.1.39). Catalysed by 4-hydroxybenzoate polyprenyltransferase: COCMIDRAFT_103530, COCMIDRAFT_28433.
4-Hydroxy-3-polyprenylbenzoate <=> 2-Polyprenylphenol. 2-Polyprenylphenol + CO2 <=> 4-Hydroxy-3-polyprenylbenzoate (R04985, EC 4.1.1.98). Catalysed by flavin prenyltransferase: COCMIDRAFT_8125.
2-Methoxy-6-all-trans-polyprenyl-1,4-benzoquinol <=> 5-Methoxy-2-methyl-3-(all-trans-polyprenyl)benzene-1,4-diol. S-Adenosyl-L-methionine + 2-Methoxy-6-all-trans-polyprenyl-1,4-benzoquinol <=> S-Adenosyl-L-homocysteine + 5-Methoxy-2-methyl-3-(all-trans-polyprenyl)benzene-1,4-diol (R09737, EC 2.1.1.201). Catalysed by 2-methoxy-6-polyprenyl-1,4-benzoquinol methylase: COCMIDRAFT_28257.
D-Fructose 6-phosphate <=> D-Mannose 6-phosphate. D-Mannose 6-phosphate <=> D-Fructose 6-phosphate (R00772, EC 5.3.1.8). Catalysed by mannose-6-phosphate isomerase: COCMIDRAFT_33673, COCMIDRAFT_81901.
D-Mannose 6-phosphate <=> D-Mannose 1-phosphate (R01818, EC 5.4.2.8). Catalysed by phosphomannomutase: COCMIDRAFT_97602.
D-Mannose 1-phosphate <=> GDP-mannose. GTP + D-Mannose 1-phosphate <=> Diphosphate + GDP-mannose (R00885, EC 2.7.7.13). Catalysed by mannose-1-phosphate guanylyltransferase: COCMIDRAFT_105254, COCMIDRAFT_41347.
Glycine <=> 5-Aminolevulinate. Succinyl-CoA + Glycine <=> 5-Aminolevulinate + CoA + CO2 (R00830, EC 2.3.1.37). Catalysed by 5-aminolevulinate synthase: COCMIDRAFT_2093.
L-Methionine <=> S-Adenosyl-L-methionine. Orthophosphate + Diphosphate + S-Adenosyl-L-methionine <=> ATP + L-Methionine + H2O (R00177, EC 2.5.1.6). Catalysed by S-adenosylmethionine synthetase: COCMIDRAFT_34514, COCMIDRAFT_37408.
L-Aspartate 4-semialdehyde <=> (2S,4S)-4-Hydroxy-2,3,4,5-tetrahydrodipicolinate. L-Aspartate 4-semialdehyde + Pyruvate <=> (2S,4S)-4-Hydroxy-2,3,4,5-tetrahydrodipicolinate + H2O (R10147, EC 4.3.3.7). Catalysed by 4-hydroxy-tetrahydrodipicolinate synthase: COCMIDRAFT_26975.
L-Tryptophan <=> Tryptamine. L-Tryptophan <=> Tryptamine + CO2 (R00685, EC 4.1.1.105, 4.1.1.28). Catalysed by aromatic-L-amino-acid/L-tryptophan decarboxylase: COCMIDRAFT_80393.
Amylose <=> Starch (R02110, EC 2.4.1.18). Catalysed by 1,4-alpha-glucan branching enzyme: COCMIDRAFT_33659.
Lycopene <=> gamma-Carotene (R05341, EC 5.5.1.19). Catalysed by 15-cis-phytoene synthase / lycopene beta-cyclase: COCMIDRAFT_34649.
gamma-Carotene <=> beta-Carotene (R03824, EC 5.5.1.19). Catalysed by 15-cis-phytoene synthase / lycopene beta-cyclase: COCMIDRAFT_34649.
L-Arogenate <=> L-Phenylalanine. L-Arogenate <=> L-Phenylalanine + H2O + CO2 (R00691, EC 4.2.1.51). Catalysed by prephenate dehydratase: COCMIDRAFT_46386.
O-Acetyl-L-serine + Hydrogen sulfide <=> L-Cysteine. O-Acetyl-L-serine + Hydrogen sulfide <=> L-Cysteine + Acetate (R00897, EC 2.5.1.47). Catalysed by cysteine synthase: COCMIDRAFT_36129, COCMIDRAFT_86538; O-acetylhomoserine/O-acetylserine sulfhydrylase: COCMIDRAFT_103733.
3-Dehydroshikimate <=> 3,4-Dihydroxybenzoate. 3-Dehydroshikimate <=> 3,4-Dihydroxybenzoate + H2O (R01627, EC 4.2.1.118). Catalysed by 3-dehydroshikimate dehydratase: COCMIDRAFT_39027.
L-Histidine => Hercynine. L-Histidine + 3 S-Adenosyl-L-methionine + H+ <=> Hercynine + 3 S-Adenosyl-L-homocysteine (R01169, EC 2.1.1.44). Catalysed by L-histidine Nalpha-methyltransferase / hercynylcysteine S-oxide synthase: COCMIDRAFT_95519.
24-Methylenecholesterol <=> 24-epi-Campesterol. 24-Methylenecholesterol + NADPH + H+ <=> 24-epi-Campesterol + NADP+ (R11096, EC 1.3.1.-). Catalysed by Delta24-sterol reductase: COCMIDRAFT_24089, COCMIDRAFT_80134.
trans,trans-Farnesyl diphosphate <=> ditrans,polycis-Polyprenyl diphosphate. trans,trans-Farnesyl diphosphate + n Isopentenyl diphosphate <=> ditrans,polycis-Polyprenyl diphosphate + n Diphosphate (R05556, EC 2.5.1.87). Catalysed by ditrans,polycis-polyprenyl diphosphate synthase: COCMIDRAFT_94348; dehydrodolichyl diphosphate syntase complex subunit NUS1: COCMIDRAFT_80717.
trans,trans-Farnesyl diphosphate <=> all-trans-Hexaprenyl diphosphate. trans,trans-Farnesyl diphosphate + 3 Isopentenyl diphosphate <=> all-trans-Hexaprenyl diphosphate + 3 Diphosphate (R09245, EC 2.5.1.83). Catalysed by hexaprenyl diphosphate synthase: COCMIDRAFT_22591.
trans,trans-Farnesyl diphosphate <=> S-Farnesyl protein. trans,trans-Farnesyl diphosphate + Protein-cysteine <=> S-Farnesyl protein + Diphosphate (R09844, EC 2.5.1.58). Catalysed by protein farnesyltransferase subunit beta: COCMIDRAFT_105216; protein farnesyltransferase/geranylgeranyltransferase type-1 subunit alpha: COCMIDRAFT_95956.
S-Farnesyl protein <=> Protein C-terminal S-farnesyl-L-cysteine. S-Farnesyl protein + H2O <=> Protein C-terminal S-farnesyl-L-cysteine + Peptide (R09845, EC 3.4.24.84). Catalysed by STE24 endopeptidase: COCMIDRAFT_27157; intramembrane prenyl-peptidase: COCMIDRAFT_102513.
Farnesylcysteine <=> 2-trans,6-trans-Farnesal. Farnesylcysteine + Oxygen + H2O <=> 2-trans,6-trans-Farnesal + L-Cysteine + Hydrogen peroxide (R09562, EC 1.8.3.5, 1.8.3.6). Catalysed by prenylcysteine oxidase / farnesylcysteine lyase: COCMIDRAFT_83964.
Zymosterol <=> 5alpha-Cholest-8-en-3beta-ol. Zymosterol + NADPH + H+ <=> 5alpha-Cholest-8-en-3beta-ol + NADP+ (R07498, EC 1.3.1.72). Catalysed by Delta24-sterol reductase: COCMIDRAFT_24089, COCMIDRAFT_80134.
Acyl-carrier protein + Malonyl-CoA <=> Malonyl-[acyl-carrier protein]. Malonyl-CoA + Acyl-carrier protein <=> CoA + Malonyl-[acyl-carrier protein] (R01626, EC 2.3.1.39). Catalysed by [acyl-carrier-protein] S-malonyltransferase: COCMIDRAFT_99897.
Acetyl-CoA + Oxaloacetate <=> Citrate. ATP + Citrate + CoA <=> ADP + Orthophosphate + Acetyl-CoA + Oxaloacetate (R00352, EC 2.3.3.8). Catalysed by ATP citrate (pro-S)-lyase: COCMIDRAFT_22241, COCMIDRAFT_82484.
Acetyl-CoA <=> Malonyl-CoA. ATP + Acetyl-CoA + HCO3- <=> ADP + Orthophosphate + Malonyl-CoA (R00742, EC 6.4.1.2). Catalysed by acetyl-CoA carboxylase / biotin carboxylase 1: COCMIDRAFT_103126.
Acetaldehyde <=> Acetate. Acetaldehyde + NAD+ + H2O <=> Acetate + NADH + H+ (R00710, EC 1.2.1.3). Catalysed by aldehyde dehydrogenase (NAD+): COCMIDRAFT_29981, COCMIDRAFT_30502, COCMIDRAFT_30862, COCMIDRAFT_32888, COCMIDRAFT_37529, COCMIDRAFT_38931, COCMIDRAFT_7394, COCMIDRAFT_7628, COCMIDRAFT_8129, COCMIDRAFT_81305, COCMIDRAFT_8285, COCMIDRAFT_95216.
Acetate <=> Acetyl-CoA. ATP + Acetate + CoA <=> AMP + Diphosphate + Acetyl-CoA (R00235, EC 6.2.1.1). Catalysed by acetyl-CoA synthetase: COCMIDRAFT_32303.
Propanoyl-CoA + Acetyl-CoA <=> 2-Methylacetoacetyl-CoA. Propanoyl-CoA + Acetyl-CoA <=> CoA + 2-Methylacetoacetyl-CoA (R00927, EC 2.3.1.16). Catalysed by acetyl-CoA acyltransferase 1: COCMIDRAFT_102674, COCMIDRAFT_103680, COCMIDRAFT_27414, COCMIDRAFT_94440.
cis-beta-D-Glucosyl-2-hydroxycinnamate <=> cis-2-Hydroxycinnamate. cis-beta-D-Glucosyl-2-hydroxycinnamate + H2O <=> cis-2-Hydroxycinnamate + D-Glucose (R04998, EC 3.2.1.21). Catalysed by beta-glucosidase: COCMIDRAFT_107357; beta-glucosidase: COCMIDRAFT_101770, COCMIDRAFT_102546, COCMIDRAFT_10363, COCMIDRAFT_22098, COCMIDRAFT_2475, COCMIDRAFT_30934, COCMIDRAFT_34609, COCMIDRAFT_41387, COCMIDRAFT_81780, COCMIDRAFT_84811, COCMIDRAFT_86502, COCMIDRAFT_88120.
trans-Cinnamate <=> Cinnamoyl-CoA. ATP + trans-Cinnamate + CoA <=> AMP + Diphosphate + Cinnamoyl-CoA (R02255, EC 6.2.1.12). Catalysed by 4-coumarate--CoA ligase: COCMIDRAFT_103021, COCMIDRAFT_31680, COCMIDRAFT_40610, COCMIDRAFT_79622, COCMIDRAFT_81338.
Very-long-chain acyl-CoA + Malonyl-CoA <=> Very-long-chain 3-oxoacyl-CoA. Very-long-chain acyl-CoA + Malonyl-CoA <=> Very-long-chain 3-oxoacyl-CoA + CO2 + CoA (R10825, EC 2.3.1.199). Catalysed by fatty acid elongase 3: COCMIDRAFT_103481.
Malonyl-CoA <=> Dodecanoyl-[acyl-carrier protein]. Malonyl-CoA + Acetyl-CoA <=> Dodecanoyl-[acyl-carrier protein] (R11671). Catalysed by 3-oxoacyl-[acyl-carrier protein] reductase: COCMIDRAFT_24945, COCMIDRAFT_86046; [acyl-carrier-protein] S-malonyltransferase: COCMIDRAFT_99897.
4-Hydroxybenzoate + all-trans-Nonaprenyl diphosphate <=> 3-Nonaprenyl-4-hydroxybenzoate. all-trans-Nonaprenyl diphosphate + 4-Hydroxybenzoate <=> Diphosphate + 3-Nonaprenyl-4-hydroxybenzoate (R07273, EC 2.5.1.39). Catalysed by 4-hydroxybenzoate polyprenyltransferase: COCMIDRAFT_103530, COCMIDRAFT_28433.
L-Aspartate <=> Oxaloacetate. L-Aspartate + 2-Oxoglutarate <=> Oxaloacetate + L-Glutamate (R00355, EC 2.6.1.1). Catalysed by aspartate aminotransferase, cytoplasmic: COCMIDRAFT_99368; aspartate aminotransferase, mitochondrial: COCMIDRAFT_865.
Oxaloacetate <=> Phosphoenolpyruvate. ATP + Oxaloacetate <=> ADP + Phosphoenolpyruvate + CO2 (R00341, EC 4.1.1.49). Catalysed by phosphoenolpyruvate carboxykinase (ATP): COCMIDRAFT_33422.
Pyruvate <=> Phosphoenolpyruvate. ATP + Pyruvate <=> ADP + Phosphoenolpyruvate (R00200, EC 2.7.1.40). Catalysed by pyruvate kinase: COCMIDRAFT_24978.
Pyruvate <=> Acetyl-CoA. Pyruvate + CoA + NAD+ <=> Acetyl-CoA + CO2 + NADH + H+ (R00209, EC 1.2.1.104). Catalysed by pyruvate dehydrogenase E1 component subunit alpha: COCMIDRAFT_34533; pyruvate dehydrogenase E1 component subunit beta: COCMIDRAFT_90287; pyruvate dehydrogenase E2 component (dihydrolipoyllysine-residue acetyltransferase): COCMIDRAFT_37560.
4-Coumarate <=> 4-Hydroxystyrene. 4-Coumarate <=> 4-Hydroxystyrene + CO2 (R02952, EC 4.1.1.102). Catalysed by flavin prenyltransferase: COCMIDRAFT_8125.
Caffeate <=> Caffeoyl-CoA. ATP + Caffeate + CoA <=> AMP + Diphosphate + Caffeoyl-CoA (R01943, EC 6.2.1.12). Catalysed by 4-coumarate--CoA ligase: COCMIDRAFT_103021, COCMIDRAFT_31680, COCMIDRAFT_40610, COCMIDRAFT_79622, COCMIDRAFT_81338.
Ferulate <=> Feruloyl-CoA. ATP + Ferulate + CoA <=> AMP + Diphosphate + Feruloyl-CoA (R02194, EC 6.2.1.12). Catalysed by 4-coumarate--CoA ligase: COCMIDRAFT_103021, COCMIDRAFT_31680, COCMIDRAFT_40610, COCMIDRAFT_79622, COCMIDRAFT_81338.
Sinapyl alcohol <=> Syringyl lignin (R03919, EC 1.11.1.21). Catalysed by catalase-peroxidase: COCMIDRAFT_37312.
Sinapate <=> Sinapoyl-CoA. ATP + Sinapate + CoA <=> AMP + Diphosphate + Sinapoyl-CoA (R02221, EC 6.2.1.12). Catalysed by 4-coumarate--CoA ligase: COCMIDRAFT_103021, COCMIDRAFT_31680, COCMIDRAFT_40610, COCMIDRAFT_79622, COCMIDRAFT_81338.
5-Hydroxyferulic acid <=> 5-Hydroxyferuloyl-CoA. 5-Hydroxyferulic acid + CoA + ATP <=> 5-Hydroxyferuloyl-CoA + AMP + Diphosphate (R06583, EC 6.2.1.12). Catalysed by 4-coumarate--CoA ligase: COCMIDRAFT_103021, COCMIDRAFT_31680, COCMIDRAFT_40610, COCMIDRAFT_79622, COCMIDRAFT_81338.
3,4-Dihydroxy-L-phenylalanine <=> Dopamine. 3,4-Dihydroxy-L-phenylalanine <=> Dopamine + CO2 (R02080, EC 4.1.1.28). Catalysed by aromatic-L-amino-acid/L-tryptophan decarboxylase: COCMIDRAFT_80393.
Dopamine <=> 3,4-Dihydroxyphenylacetaldehyde. Dopamine + H2O + Oxygen <=> 3,4-Dihydroxyphenylacetaldehyde + Ammonia + Hydrogen peroxide (R04300, EC 1.4.3.21, 1.4.3.4). Catalysed by monoamine oxidase: COCMIDRAFT_40065; primary-amine oxidase: COCMIDRAFT_100833, COCMIDRAFT_1598, COCMIDRAFT_2110, COCMIDRAFT_29138, COCMIDRAFT_33548.
L-Tyrosine <=> 3-(4-Hydroxyphenyl)pyruvate. L-Tyrosine + H2O + Oxygen <=> 3-(4-Hydroxyphenyl)pyruvate + Ammonia + Hydrogen peroxide (R00729, EC 1.4.3.2). Catalysed by L-amino-acid oxidase: COCMIDRAFT_94133.
L-Tyrosine <=> 3,4-Dihydroxy-L-phenylalanine. L-Tyrosine + Oxygen <=> 3,4-Dihydroxy-L-phenylalanine + H2O (R00731, EC 1.14.18.1). Catalysed by tyrosinase: COCMIDRAFT_105359, COCMIDRAFT_105593, COCMIDRAFT_27821, COCMIDRAFT_29404, COCMIDRAFT_38149, COCMIDRAFT_38490, COCMIDRAFT_38979, COCMIDRAFT_39888, COCMIDRAFT_81583, COCMIDRAFT_82953, COCMIDRAFT_85451, COCMIDRAFT_98124.
L-Tyrosine <=> 3-(4-Hydroxyphenyl)pyruvate. L-Tyrosine + 2-Oxoglutarate <=> 3-(4-Hydroxyphenyl)pyruvate + L-Glutamate (R00734, EC 2.6.1.1, 2.6.1.5, 2.6.1.57, 2.6.1.9). Catalysed by histidinol-phosphate aminotransferase: COCMIDRAFT_4972; aromatic amino acid aminotransferase I / 2-aminoadipate transaminase: COCMIDRAFT_487; aspartate aminotransferase, cytoplasmic: COCMIDRAFT_99368; aspartate aminotransferase, mitochondrial: COCMIDRAFT_865.
L-Tyrosine <=> Tyramine. L-Tyrosine <=> Tyramine + CO2 (R00736, EC 4.1.1.28). Catalysed by aromatic-L-amino-acid/L-tryptophan decarboxylase: COCMIDRAFT_80393.
Tyramine <=> Dopamine. Tyramine + Oxygen + NADH + H+ <=> Dopamine + NAD+ + H2O (R02383, EC 1.14.18.1). Catalysed by tyrosinase: COCMIDRAFT_105359, COCMIDRAFT_105593, COCMIDRAFT_27821, COCMIDRAFT_29404, COCMIDRAFT_38149, COCMIDRAFT_38490, COCMIDRAFT_38979, COCMIDRAFT_39888, COCMIDRAFT_81583, COCMIDRAFT_82953, COCMIDRAFT_85451, COCMIDRAFT_98124.
Coniferyl alcohol <=> Guaiacyl lignin (R02596, EC 1.11.1.21). Catalysed by catalase-peroxidase: COCMIDRAFT_37312.
4-Coumaryl alcohol <=> p-Hydroxyphenyl lignin (R04007, EC 1.11.1.21). Catalysed by catalase-peroxidase: COCMIDRAFT_37312.
Geranylgeranyl diphosphate <=> all-trans-Hexaprenyl diphosphate. Geranylgeranyl diphosphate + 2 Isopentenyl diphosphate <=> all-trans-Hexaprenyl diphosphate + 2 Diphosphate (R09246, EC 2.5.1.82). Catalysed by hexaprenyl diphosphate synthase: COCMIDRAFT_22591.
Dimethylallyl diphosphate <=> tRNA containing 6-isopentenyladenosine. Dimethylallyl diphosphate + tRNA adenine <=> Diphosphate + tRNA containing 6-isopentenyladenosine (R01122, EC 2.5.1.75). Catalysed by tRNA dimethylallyltransferase: COCMIDRAFT_31630.
Menaquinone <=> Menaquinol. Menaquinone + H+ + NADH <=> Menaquinol + NAD+ (R02964, EC 1.6.5.2). Catalysed by NAD(P)H dehydrogenase (quinone): COCMIDRAFT_21677.
Phylloquinol <=> Phylloquinone. Phylloquinone + NADH + H+ <=> Phylloquinol + NAD+ (R03816, EC 1.6.5.2). Catalysed by NAD(P)H dehydrogenase (quinone): COCMIDRAFT_21677.
L-Glutamate <=> 2-Oxoglutarate. 2 L-Glutamate + NAD+ <=> L-Glutamine + 2-Oxoglutarate + NADH + H+ (R00093, EC 1.4.1.14). Catalysed by glutamate synthase (NADH): COCMIDRAFT_10233.
2-Oxoglutarate <=> (R)-2-Hydroxybutane-1,2,4-tricarboxylate. Acetyl-CoA + H2O + 2-Oxoglutarate <=> (R)-2-Hydroxybutane-1,2,4-tricarboxylate + CoA (R00271, EC 2.3.3.14). Catalysed by homocitrate synthase: COCMIDRAFT_95545.
(R)-2-Hydroxybutane-1,2,4-tricarboxylate <=> (Z)-But-1-ene-1,2,4-tricarboxylate. (R)-2-Hydroxybutane-1,2,4-tricarboxylate <=> (Z)-But-1-ene-1,2,4-tricarboxylate + H2O (R03444, EC 4.2.1.-). Catalysed by homoaconitase: COCMIDRAFT_91795.
2-Oxoglutarate <=> Succinyl-CoA. 2-Oxoglutarate + CoA + NAD+ <=> Succinyl-CoA + CO2 + NADH + H+ (R08549, EC 1.2.1.105). Catalysed by 2-oxoglutarate dehydrogenase E1 component: COCMIDRAFT_1980; 2-oxoglutarate dehydrogenase E2 component (dihydrolipoamide succinyltransferase): COCMIDRAFT_1545.
L-Glutamate <=> L-Glutamyl 5-phosphate. ATP + L-Glutamate <=> ADP + L-Glutamyl 5-phosphate (R00239, EC 2.7.2.11). Catalysed by glutamate 5-kinase: COCMIDRAFT_23589.
L-Glutamate <=> N-Acetyl-L-glutamate. Acetyl-CoA + L-Glutamate <=> CoA + N-Acetyl-L-glutamate (R00259, EC 2.3.1.1). Catalysed by amino-acid N-acetyltransferase: COCMIDRAFT_80628; glutamate N-acetyltransferase / amino-acid N-acetyltransferase: COCMIDRAFT_2123.
N-Acetyl-L-glutamate <=> N-Acetyl-L-glutamate 5-phosphate. ATP + N-Acetyl-L-glutamate <=> ADP + N-Acetyl-L-glutamate 5-phosphate (R02649, EC 2.7.2.8). Catalysed by N-acetyl-gamma-glutamyl-phosphate reductase / acetylglutamate kinase: COCMIDRAFT_82130.
Uroporphyrinogen I <=> Coproporphyrinogen I. Uroporphyrinogen I <=> Coproporphyrinogen I + 4 CO2 (R04972, EC 4.1.1.37). Catalysed by uroporphyrinogen decarboxylase: COCMIDRAFT_96180.
Coproporphyrinogen III <=> Coproporphyrin III. Coproporphyrinogen III + 3 Oxygen <=> Coproporphyrin III + 3 Hydrogen peroxide (R04178, EC 1.3.3.15). Catalysed by protoporphyrinogen/coproporphyrinogen III oxidase: COCMIDRAFT_29590.
Heme <=> Heme O. Heme + H2O + trans,trans-Farnesyl diphosphate <=> Heme O + Diphosphate (R07411, EC 2.5.1.141). Catalysed by heme o synthase: COCMIDRAFT_93641.
Heme O <=> Heme A. Heme O + H2O + 2 Acceptor <=> Heme A + 2 Reduced acceptor (R07412, EC 1.17.99.9). Catalysed by heme a synthase: COCMIDRAFT_25490.
3-Phospho-D-glycerate <=> 3-Phospho-D-glyceroyl phosphate. ATP + 3-Phospho-D-glycerate <=> ADP + 3-Phospho-D-glyceroyl phosphate (R01512, EC 2.7.2.3). Catalysed by phosphoglycerate kinase: COCMIDRAFT_82801.
3-Phospho-D-glycerate <=> 3-Phosphonooxypyruvate. 3-Phospho-D-glycerate + NAD+ <=> 3-Phosphonooxypyruvate + NADH + H+ (R01513, EC 1.1.1.95). Catalysed by D-3-phosphoglycerate dehydrogenase / 2-oxoglutarate reductase: COCMIDRAFT_23723, COCMIDRAFT_90804.
L-Serine <=> Pyruvate. L-Serine <=> Pyruvate + Ammonia (R00220, EC 4.3.1.17, 4.3.1.19). Catalysed by threonine dehydratase: COCMIDRAFT_84745, COCMIDRAFT_88365; L-serine/L-threonine ammonia-lyase: COCMIDRAFT_95942.
L-Serine <=> O-Phospho-L-serine. O-Phospho-L-serine + H2O <=> L-Serine + Orthophosphate (R00582, EC 3.1.3.3). Catalysed by phosphoserine phosphatase: COCMIDRAFT_30667.
O-Phospho-L-serine <=> 3-Phosphonooxypyruvate. O-Phospho-L-serine + 2-Oxoglutarate <=> 3-Phosphonooxypyruvate + L-Glutamate (R04173, EC 2.6.1.52). Catalysed by phosphoserine aminotransferase: COCMIDRAFT_85840.
L-Serine <=> L-Cysteine. L-Serine + Hydrogen sulfide <=> L-Cysteine + H2O (R00891, EC 4.2.1.22). Catalysed by cystathionine beta-synthase: COCMIDRAFT_107544.
L-Serine <=> L-Cystathionine. L-Serine + L-Homocysteine <=> L-Cystathionine + H2O (R01290, EC 4.2.1.22). Catalysed by cystathionine beta-synthase: COCMIDRAFT_107544.
L-Cystathionine <=> L-Cysteine. L-Cystathionine + H2O <=> L-Cysteine + Ammonia + 2-Oxobutanoate (R01001, EC 4.4.1.1). Catalysed by cystathionine gamma-lyase: COCMIDRAFT_86631.
L-Cystathionine <=> L-Homocysteine. L-Cystathionine + H2O <=> L-Homocysteine + Ammonia + Pyruvate (R01286, EC 4.4.1.13). Catalysed by cysteine-S-conjugate beta-lyase: COCMIDRAFT_2541.
2-Oxo-5-methylthiopentanoic acid <=> Homomethionine. 2-Oxo-5-methylthiopentanoic acid + L-Amino acid <=> Homomethionine + 2-Oxo acid (R08622, EC 2.6.1.-). Catalysed by branched-chain amino acid aminotransferase: COCMIDRAFT_104809, COCMIDRAFT_32524, COCMIDRAFT_35557, COCMIDRAFT_9393.
L-Homocysteine <=> L-Methionine. 5-Methyltetrahydropteroyltri-L-glutamate + L-Homocysteine <=> Tetrahydropteroyltri-L-glutamate + L-Methionine (R04405, EC 2.1.1.14). Catalysed by 5-methyltetrahydropteroyltriglutamate--homocysteine methyltransferase: COCMIDRAFT_4059.
D-Glycerate <=> 2-Phospho-D-glycerate. D-Glycerate + ATP <=> 2-Phospho-D-glycerate + ADP (R08572, EC 2.7.1.165). Catalysed by glycerate 2-kinase: COCMIDRAFT_9407.
2-Phospho-D-glycerate <=> Phosphoenolpyruvate. 2-Phospho-D-glycerate <=> Phosphoenolpyruvate + H2O (R00658, EC 4.2.1.11). Catalysed by enolase 1/2/3: COCMIDRAFT_104101.
2-Phospho-D-glycerate <=> 3-Phospho-D-glycerate (R01518, EC 5.4.2.12). Catalysed by 2,3-bisphosphoglycerate-independent phosphoglycerate mutase: COCMIDRAFT_34121.
Ammonia <=> L-Glutamine. L-Glutamine + H2O <=> L-Glutamate + Ammonia (R00256, EC 6.3.5.5). Catalysed by carbamoyl-phosphate synthase large subunit: COCMIDRAFT_21628; carbamoyl-phosphate synthase / aspartate carbamoyltransferase: COCMIDRAFT_728.
L-Proline <=> (S)-1-Pyrroline-5-carboxylate. L-Proline + NAD+ <=> (S)-1-Pyrroline-5-carboxylate + NADH + H+ (R01248, EC 1.5.1.2). Catalysed by pyrroline-5-carboxylate reductase: COCMIDRAFT_28196, COCMIDRAFT_88562.
L-Proline <=> (S)-1-Pyrroline-5-carboxylate. L-Proline + NADP+ <=> (S)-1-Pyrroline-5-carboxylate + NADPH + H+ (R01251, EC 1.5.1.2). Catalysed by pyrroline-5-carboxylate reductase: COCMIDRAFT_28196, COCMIDRAFT_88562.
ATP + Glycerol <=> ADP + sn-Glycerol 3-phosphate (R00847, EC 2.7.1.30). Catalysed by glycerol kinase: COCMIDRAFT_4982.
Links sn-Glycerol 3-phosphate and Glycerol. sn-Glycerol 3-phosphate + H2O <=> Glycerol + Orthophosphate (R00841, EC 3.1.3.21). Catalysed by glycerol-1-phosphatase: COCMIDRAFT_5247.
ATP + Glycerone <=> ADP + Glycerone phosphate (R01011, EC 2.7.1.29). Catalysed by triose/dihydroxyacetone kinase / FAD-AMP lyase (cyclizing): COCMIDRAFT_33722, COCMIDRAFT_3711.
ADP <=> ATP. ATP + H2O <=> ADP + Orthophosphate (R00086, EC 3.6.1.5). Catalysed by Golgi apyrase: COCMIDRAFT_558.
Links 1-Acylglycerol and Glycerol. 1-Acylglycerol + H2O <=> Glycerol + Fatty acid (R01351, EC 3.1.1.23). Catalysed by acylglycerol lipase: COCMIDRAFT_88840; acylglycerol lipase: COCMIDRAFT_5560, COCMIDRAFT_99643.
Links D-Glyceraldehyde and D-Glycerate. D-Glyceraldehyde + NAD+ + H2O <=> D-Glycerate + NADH + H+ (R01752, EC 1.2.1.3). Catalysed by aldehyde dehydrogenase (NAD+): COCMIDRAFT_29981, COCMIDRAFT_30502, COCMIDRAFT_30862, COCMIDRAFT_32888, COCMIDRAFT_37529, COCMIDRAFT_38931, COCMIDRAFT_7394, COCMIDRAFT_7628, COCMIDRAFT_8129, COCMIDRAFT_81305, COCMIDRAFT_8285, COCMIDRAFT_95216.
Links Glycerol and Glycerone. Glycerol + NADP+ <=> Glycerone + NADPH + H+ (R01039, EC 1.1.1.156). Catalysed by glycerol 2-dehydrogenase (NADP+): COCMIDRAFT_110437, COCMIDRAFT_3597.
Links Triacylglycerol and 1,2-Diacyl-sn-glycerol. Triacylglycerol + H2O <=> 1,2-Diacyl-sn-glycerol + Fatty acid (R02250, EC 3.1.1.3). Catalysed by triacylglycerol lipase: COCMIDRAFT_89191; TAG lipase / steryl ester hydrolase / phospholipase A2 / LPA acyltransferase: COCMIDRAFT_91152; TAG lipase / lysophosphatidylethanolamine acyltransferase: COCMIDRAFT_82756; lipase ATG15: COCMIDRAFT_84053, COCMIDRAFT_988.
1,2-Diacyl-sn-glycerol <=> Phosphatidate. Phosphatidate + H2O <=> 1,2-Diacyl-sn-glycerol + Orthophosphate (R02239, EC 3.1.3.4). Catalysed by phosphatidate phosphatase LPIN: COCMIDRAFT_106303; diacylglycerol diphosphate phosphatase / phosphatidate phosphatase: COCMIDRAFT_101640, COCMIDRAFT_36416, COCMIDRAFT_84388, COCMIDRAFT_93739.
CDP-diacylglycerol <=> Phosphatidylserine. CDP-diacylglycerol + L-Serine <=> CMP + Phosphatidylserine (R01800, EC 2.7.8.8). Catalysed by CDP-diacylglycerol---serine O-phosphatidyltransferase: COCMIDRAFT_34096.
Phosphatidylserine <=> Phosphatidylethanolamine. Phosphatidylserine <=> Phosphatidylethanolamine + CO2 (R02055, EC 4.1.1.65). Catalysed by phosphatidylserine decarboxylase: COCMIDRAFT_4302, COCMIDRAFT_83288, COCMIDRAFT_9351.
Phosphatidylethanolamine <=> Phosphatidate. Phosphatidylethanolamine + H2O <=> Ethanolamine + Phosphatidate (R02051, EC 3.1.4.4). Catalysed by phospholipase D1/2: COCMIDRAFT_2283, COCMIDRAFT_27082, COCMIDRAFT_31074.
Phosphatidate <=> CDP-diacylglycerol. CTP + Phosphatidate <=> Diphosphate + CDP-diacylglycerol (R01799, EC 2.7.7.41). Catalysed by phosphatidate cytidylyltransferase: COCMIDRAFT_8234.
Phosphatidylcholine <=> Phosphatidate. Phosphatidylcholine + H2O <=> Phosphatidate + Choline (R01310, EC 3.1.4.4). Catalysed by phospholipase D1/2: COCMIDRAFT_2283, COCMIDRAFT_27082, COCMIDRAFT_31074.
Phosphatidate <=> 1-Acyl-sn-glycerol 3-phosphate. Phosphatidate + CoA <=> 1-Acyl-sn-glycerol 3-phosphate + Acyl-CoA (R02241, EC 2.3.1.51). Catalysed by lysophosphatidate acyltransferase: COCMIDRAFT_98853; lysophospholipid acyltransferase: COCMIDRAFT_33486; TAG lipase / steryl ester hydrolase / phospholipase A2 / LPA acyltransferase: COCMIDRAFT_91152; 1-acylglycerol-3-phosphate O-acyltransferase: COCMIDRAFT_96463.
Links 1,2-Diacyl-sn-glycerol and Triacylglycerol. Phospholipid + 1,2-Diacyl-sn-glycerol <=> Lysophospholipid + Triacylglycerol (R05333, EC 2.3.1.158). Catalysed by phospholipid:diacylglycerol acyltransferase: COCMIDRAFT_83639.
Links Triacylglycerol and 1,2-Diacyl-sn-glycerol. Triacylglycerol + CoA <=> 1,2-Diacyl-sn-glycerol + Acyl-CoA (R02251, EC 2.3.1.20). Catalysed by diacylglycerol O-acyltransferase 1: COCMIDRAFT_9045.
1,2-Diacyl-sn-glycerol <=> Phosphatidate. CTP + 1,2-Diacyl-sn-glycerol <=> CDP + Phosphatidate (R09944, EC 2.7.1.174). Catalysed by diacylglycerol kinase (CTP): COCMIDRAFT_109291.
Phosphatidylcholine <=> (9Z,12Z,15Z)-Octadecatrienoic acid. Phosphatidylcholine + H2O <=> 1-Acyl-sn-glycero-3-phosphocholine + (9Z,12Z,15Z)-Octadecatrienoic acid (R07859, EC 3.1.1.4). Catalysed by TAG lipase / steryl ester hydrolase / phospholipase A2 / LPA acyltransferase: COCMIDRAFT_91152; cytosolic phospholipase A2: COCMIDRAFT_28982.
Phosphatidylethanolamine <=> Phosphatidyl-N-methylethanolamine. S-Adenosyl-L-methionine + Phosphatidylethanolamine <=> S-Adenosyl-L-homocysteine + Phosphatidyl-N-methylethanolamine (R02056, EC 2.1.1.17). Catalysed by phosphatidylethanolamine/phosphatidyl-N-methylethanolamine N-methyltransferase: COCMIDRAFT_82734; phosphatidylethanolamine N-methyltransferase: COCMIDRAFT_95496.
Phosphatidyl-N-methylethanolamine <=> Phosphatidyl-N-dimethylethanolamine. S-Adenosyl-L-methionine + Phosphatidyl-N-methylethanolamine <=> S-Adenosyl-L-homocysteine + Phosphatidyl-N-dimethylethanolamine (R03424, EC 2.1.1.71). Catalysed by phosphatidylethanolamine/phosphatidyl-N-methylethanolamine N-methyltransferase: COCMIDRAFT_82734.
Phosphatidyl-N-dimethylethanolamine <=> Phosphatidylcholine. S-Adenosyl-L-methionine + Phosphatidyl-N-dimethylethanolamine <=> S-Adenosyl-L-homocysteine + Phosphatidylcholine (R01320, EC 2.1.1.71). Catalysed by phosphatidylethanolamine/phosphatidyl-N-methylethanolamine N-methyltransferase: COCMIDRAFT_82734.
Phosphatidylethanolamine <=> 1,2-Diacyl-sn-glycerol. CDP-ethanolamine + 1,2-Diacyl-sn-glycerol <=> CMP + Phosphatidylethanolamine (R02057, EC 2.7.8.1). Catalysed by ethanolaminephosphotransferase: COCMIDRAFT_31762, COCMIDRAFT_88987.
ADP <=> ATP. ATP + NDP <=> ADP + Nucleoside triphosphate (R00331, EC 2.7.4.6). Catalysed by nucleoside-diphosphate kinase: COCMIDRAFT_4174.
L-Ornithine <=> L-Glutamate 5-semialdehyde. L-Ornithine + 2-Oxoglutarate <=> L-Glutamate 5-semialdehyde + L-Glutamate (R00667, EC 2.6.1.13). Catalysed by ornithine--oxo-acid transaminase: COCMIDRAFT_105910.
L-Glutamate 5-semialdehyde <=> L-Glutamyl 5-phosphate. L-Glutamate 5-semialdehyde + Orthophosphate + NADP+ <=> L-Glutamyl 5-phosphate + NADPH + H+ (R03313, EC 1.2.1.41). Catalysed by glutamate-5-semialdehyde dehydrogenase: COCMIDRAFT_5866.
N-Acetyl-L-glutamate 5-semialdehyde <=> N-Acetyl-L-glutamate 5-phosphate. N-Acetyl-L-glutamate 5-semialdehyde + Orthophosphate + NADP+ <=> N-Acetyl-L-glutamate 5-phosphate + NADPH + H+ (R03443, EC 1.2.1.38). Catalysed by N-acetyl-gamma-glutamyl-phosphate reductase / acetylglutamate kinase: COCMIDRAFT_82130.
